Glutathione metabolism in Helicobacter pylori Hp H 43
Subsystem of AGORA2 Helicobacter pylori Hp H 43, a genome-scale metabolic model of Helicobacter pylori Hp H 43, version 2.01. It holds 8 reactions and 5 genes.
Reactions are grouped by the subsystem they have in other AGORA2 strains.

- L-3-Cyanoalanine + L-glutamate + H+ ⇌ gamma-Glutamyl-beta-cyanoalanine + H2O in the cytoplasm. (5-Glutamyl)-peptide:amino-acid 5-glutamyltransferase (EC 2.3.2.2), encoded by AYS17_RS06155. MetaNetX MNXR74185.
- L-3-Cyanoalanine + L-glutamate + 2 H+ → gamma-Glutamyl-3-aminopropiononitrile + CO2 + H2O in the cytoplasm. (5-Glutamyl)-peptide:amino-acid 5-glutamyltransferase (EC 2.3.2.2), encoded by AYS17_RS06155. MetaNetX MNXR79647.
- L-cysteinylglycine + H2O → L-cysteine + Glycine in the cytoplasm. Alanyl Aminopeptidase (Cys-Gly) (EC 3.4.11.1, 3.4.11.2, 3.4.11.23, 3.4.13.-, 3.4.13.18), encoded by AYS17_RS01180 or AYS17_RS02905. Rhea 28786; KEGG R00899; MetaNetX MNXR95828.
- ATP + L-cysteine + L-glutamate → ADP + gamma-L-Glutamyl-L-cysteine + H+ + phosphate in the cytoplasm. Gamma-Glutamylcysteine Synthetase (EC 6.3.2.2), no gene assigned. Rhea 13288; KEGG R00894; MetaNetX MNXR100074.
- ATP + gamma-L-Glutamyl-L-cysteine + Glycine → ADP + Reduced glutathione + H+ + phosphate in the cytoplasm. Glutathione Synthetase (EC 6.3.2.3), no gene assigned. Rhea 13560; KEGG R00497; MetaNetX MNXR100450.
- (gamma-Glutamylcysteine)n-glycine + Reduced glutathione ⇌ [Glu(-Cys)]n+1-Gly + Glycine in the cytoplasm. Glutathione:poly(4-glutamyl-cysteinyl)glycine 4-glutamylcysteinyltransferase, encoded by WP_001254509.1.
- L-cysteinylglycine + L-glutamate → Reduced glutathione + H2O in the cytoplasm. Gamma-glutamyltransferase (EC 2.3.2.2), encoded by AYS17_RS06155. MetaNetX MNXR31648.
- N1,N8-Bis(glutathionyl)spermidine + Hydroperoxide ⇌ H2O + ROH + Trypanothione disulfide in the cytoplasm. trypanothione:hydroperoxide oxidoreductase, encoded by WP_000412902.1.